Transport, Inner Membrane in an organism or community that the file does not name (part 3 of 6)
Subsystem of iJL1454 (Fxe/biomodels), a genome-scale metabolic model of an organism or community that the file does not name. It holds 1417 reactions and 1431 genes.
The model file names no subsystems; reactions are grouped by the subsystem or pathway that their identifiers have in BiGG, VMH, KEGG or MetaCyc, so a group may be only a fragment of its pathway.

413. Fatty-acid synthase
   3-hydroxyhexanoyl-[acp] <-> trans-hex-2-enoyl-[acp] + H2O  (cytosol)
   Genes: ATEG_08668 or ATEG_04259 or ATEG_08172 or ATEG_01894 or ATEG_00913 or ATEG_04258

414. enoyl-[ACP] reductase (NADH)
   hexanoyl-[acp] + NADP+ <-> trans-hex-2-enoyl-[acp] + Hydron + Reduced nicotinamide adenine dinucleotide phosphate  (cytosol)
   Genes: ATEG_06490 or ATEG_01213 or ATEG_04419 or ATEG_05412 or ATEG_08264 or ATEG_04258

415. Cytosine deaminase
   cytosine + H2O + Hydron -> Ammonia + uracil  (cytosol)
   Genes: ATEG_02573 or ATEG_02994

416. uracil phosphoribosyltransferase
   5-phospho-alpha-D-ribose 1-diphosphate + uracil -> Hydron + diphosphate + Uridine 5'-monophosphate  (cytosol)
   Genes: ATEG_09482 or ATEG_02324 or ATEG_07297 or ATEG_07298

417. dCMP deaminase
   2'-Deoxycytidine 5'-monophosphate + H2O + Hydron -> Deoxyuridine 5'-phosphate + Ammonia  (cytosol)
   Genes: ATEG_05067 or ATEG_05617

418. 5'-nucleotidase
   Deoxyuridine 5'-phosphate + H2O -> deoxyuridine + phosphate  (cytosol)
   Genes: ATEG_00939 or ATEG_00940

419. Purine-nucleoside phosphorylase
   deoxyuridine + phosphate -> 2-Deoxy-D-ribose 1-phosphate + uracil  (cytosol)
   Genes: ATEG_06619 or ATEG_06620 or ATEG_05630

420. 2-deoxy-D-gluconate 3-dehydrogenase
   2-Deoxy-D-gluconate + NAD+ <-> 3-Dehydro-2-deoxy-D-gluconate + Hydron + Reduced nicotinamide adenine dinucleotide  (cytosol)
   Genes: ATEG_06026 or ATEG_00637

421. aromatic-L-amino-acid decarboxylase
   Hydron + L-histidine <-> CO2 + Histamine  (cytosol)
   Genes: ATEG_07532

422. Hisamine transporter
   Histamine [cytosol] <-> Histamine [extracellular space]
   Genes: ATEG_02629 or ATEG_07546

423. glutamate decarboxylase
   L-Cysteate + Hydron -> CO2 + taurine  (cytosol)
   Genes: ATEG_04645 or ATEG_03397 or ATEG_01332 or ATEG_07777 or ATEG_07895

424. indole-3-glycerol-phosphate synthase
   1-(2-carboxyphenylamino)-1-deoxy-D-ribulose 5-phosphate + Hydron -> CO2 + H2O + 1-(indol-3-yl)glycerol 3-phosphate  (cytosol)
   Genes: ATEG_00504

425. tryptophan synthase
   1-(indol-3-yl)glycerol 3-phosphate + L-serine -> H2O + D-glyceraldehyde 3-phosphate + L-tryptophan  (cytosol)
   Genes: ATEG_01301 or ATEG_06425 or ATEG_07720

426. glutamine amidotransferase
   L-glutamine + D-ribulose 5-phosphate + D-glyceraldehyde 3-phosphate -> L-glutamate + 3 H2O + Hydron + phosphate + pyridoxal 5'-phosphate  (cytosol)
   Genes: ATEG_09694

427. Gamma-glutamyl kinase, glutamate kinase
   Adenosine 5'-triphosphate + L-glutamate -> Adenosine 5'-diphosphate + D-alpha-glutamyl phosphate  (cytosol)
   Genes: ATEG_06865

428. glutamate uniporter
   L-glutamate [mitochondrion] <-> L-glutamate [cytosol]
   Genes: ATEG_06442

429. phosphopantothenoylcysteine decarboxylase
   Hydron + (R)-4'-Phosphopantothenoyl-L-cysteine -> CO2 + Phosphopantetheine  (cytosol)
   Genes: ATEG_06930

430. phosphopantetheine adenylyltransferase
   Adenosine 5'-triphosphate + Phosphopantetheine -> dephospho-CoA + diphosphate  (cytosol)
   Genes: ATEG_05345

431. Dephospho-CoA kinase
   Adenosine 5'-triphosphate + dephospho-CoA -> Adenosine 5'-diphosphate + CoA + Hydron  (cytosol)
   Genes: ATEG_09824

432. Phosphatidylcholine 1-acylhydrolase;Phospholipase A
   H2O + Hydron + phosphatidylcholines -> Carboxylate + 1-Lysophosphatidylcholine  (cytosol)
   Genes: ATEG_02420

433. Lysophospholipase
   H2O + 1-Lysophosphatidylcholine -> Carboxylate + Glycerophosphocholine + 3 Hydron  (cytosol)
   Genes: ATEG_03524 or ATEG_05327 or ATEG_09269

434. Glycerophosphocholine transporter
   Glycerophosphocholine [mitochondrion] <-> Glycerophosphocholine [cytosol]
   Genes: ATEG_09270

435. 1-phosphatidylinositol 4-kinase
   Adenosine 5'-triphosphate + Hydron + 1-phosphatidyl-1D-myo-inositols -> Adenosine 5'-diphosphate + 1-phosphatidyl-1D-myo-inositol 4-phosphates  (cytosol)
   Genes: ATEG_01311 or ATEG_02852

436. 1-phosphatidylinositol-4-phosphate 5-kinase
   Adenosine 5'-triphosphate + Hydron + 1-phosphatidyl-1D-myo-inositol 4-phosphates -> Adenosine 5'-diphosphate + 1-phosphatidyl-1D-myo-inositol 4,5-bisphosphates  (cytosol)
   Genes: ATEG_08862

437. Phosphoinositide phospholipase C
   1-phosphatidyl-1D-myo-inositol 4,5-bisphosphates + H2O -> diglycerides + 6 Hydron + 1D-myo-inositol 1,4,5-trisphosphate  (cytosol)
   Genes: ATEG_00526 or ATEG_01681

438. Phospholipid diacylglycerol acyltransferase
   diglycerides + phosphatidylserine -> lysophosphatidylserine + triglycerides  (cytosol)
   Genes: ATEG_04517

439. Triacylglycerol lipase
   acyl-carrier protein + H2O + triglycerides -> acyl-[acp] + diglycerides  (cytosol)
   Genes: ATEG_02238

440. Phospholipid diacylglycerol acyltransferase
   diglycerides + phosphatidyl-N-dimethylethanolamine -> lysophosphatidyl-N-dimethylethanolamine + triglycerides  (cytosol)
   Genes: ATEG_04517

441. triacylglycerol lipase
   H2O + triglycerides -> 0.024 laurate + 0.013 myristate + 0.012 tetradecenoate + 0.154 palmitate + 0.02 hexadecenoate;Palmitoleic acid + 0.026 stearate + 0.374 oleic acid + 0.354 linoleate + 0.032 octadecatrienoic acid + diglycerides  (cytosol)
   Genes: ATEG_01201 or ATEG_07184 or ATEG_03550 or ATEG_04985 or ATEG_06244 or ATEG_07426 or ATEG_08536

442. Long-chain acyl-CoA synthetase
   Adenosine 5'-triphosphate + laurate + CoA -> Adenosine 5'-monophosphate + lauroyl-CoA + Hydron + diphosphate  (cytosol)
   Genes: ATEG_03028 or ATEG_05074 or ATEG_05763 or ATEG_10296 or ATEG_08943 or ATEG_04975 or ATEG_07985 or ATEG_04429

443. Carnitine O-acetyltransferase
   lauroyl-CoA + carnitine <-> dodecanoyl-carnitine + CoA  (cytosol)
   Genes: ATEG_00432 or ATEG_01209

444. lysophosphatidic acid-acyltransferase
   Acyl-CoA + 1-acyl-sn-glycerol 3-phosphate + 2 Hydron -> CoA + phosphatidate  (cytosol)
   Genes: ATEG_09696

445. phosphatidate cytidylyltransferase
   Cytidine 5'-triphosphate + phosphatidate <-> CDP-diacylglycerols + diphosphate  (cytosol)
   Genes: ATEG_02635

446. CDP-diacylglycerol-inositol 3-phosphatidyltransferase
   CDP-diacylglycerols + myo-inositol -> Cytidine-5'-monophosphate + 2 Hydron + 1-phosphatidyl-1D-myo-inositols  (cytosol)
   Genes: ATEG_05215

447. Glycerol:H symporter
   glycerol [extracellular space] + Hydron [extracellular space] <-> glycerol [cytosol] + Hydron [cytosol]
   Genes: ATEG_01874 or ATEG_04800 or ATEG_04961 or ATEG_07638 or ATEG_07917 or ATEG_10284 or ATEG_06000

448. Alcohol oxidase
   glycerol + oxygen -> glycerone + Hydrogen peroxide  (cytosol)
   Genes: ATEG_09188

449. Glycerone kinase
   Adenosine 5'-triphosphate + glycerone -> Adenosine 5'-diphosphate + Hydron + glycerone phosphate  (cytosol)
   Genes: ATEG_01999 or ATEG_03595

450. Orotate phosphoribosyltransferase
   orotate + 5-phospho-alpha-D-ribose 1-diphosphate <-> Hydron + orotidine 5'-phosphate + diphosphate  (cytosol)
   Genes: ATEG_01448

451. phosphatidylinositol 3-kinase
   Adenosine 5'-triphosphate + Hydron + 1-phosphatidyl-1D-myo-inositols -> Adenosine 5'-diphosphate + 1-phosphatidyl-1D-myo-inositol 3-phosphates  (cytosol)
   Genes: ATEG_05789 or ATEG_04462 or ATEG_02002 or ATEG_02771

452. 1-phosphatidylinositol-3-phosphate 5-kinase
   Adenosine 5'-triphosphate + Hydron + 1-phosphatidyl-1D-myo-inositol 3-phosphates -> Adenosine 5'-diphosphate + 1-Phosphatidyl-1D-myo-inositol 3,5-bisphosphate  (cytosol)
   Genes: ATEG_03680

453. 3-hydroxyisobutyrate dehydrogenase
   (S)-3-Hydroxyisobutyrate + NAD+ <-> Hydron + (S)-Methylmalonate semialdehyde + Reduced nicotinamide adenine dinucleotide  (cytosol)
   Genes: ATEG_08501 or ATEG_07590

454. H+-exporting ATPase
   Adenosine 5'-triphosphate [cytosol] + H2O [cytosol] + 3 Hydron [cytosol] -> Adenosine 5'-diphosphate [cytosol] + 4 Hydron [extracellular space] + phosphate [cytosol]
   Genes: ATEG_01703 or ATEG_04840 or (ATEG_08057 and ATEG_01703) or ATEG_08057 or ATEG_00741

455. Cyanate hydratase
   cyanate + 2 Hydron + Hydrogencarbonate -> 2 CO2 + Ammonia  (extracellular space)
   Genes: ATEG_02276

456. D-glucose transporter
   D-glucose [extracellular space] + Hydron [extracellular space] -> D-glucose [cytosol] + Hydron [cytosol]
   Genes: ATEG_01768 or ATEG_07802 or ATEG_07144 or ATEG_01425 or ATEG_02870 or ATEG_03527 or ATEG_08653 or ATEG_06180 or ATEG_08604

457. glycogen debranching enzyme
   maltose + maltotriose <-> D-glucose + maltotetraose  (cytosol)
   Genes: ATEG_04879

458. glucokinase
   Adenosine 5'-triphosphate + D-glucose -> Adenosine 5'-diphosphate + alpha-D-glucose 6-phosphate + Hydron  (cytosol)
   Genes: ATEG_07225

459. Phosphoglucomutase
   alpha-D-glucose 1-phosphate <-> alpha-D-glucose 6-phosphate  (cytosol)
   Genes: ATEG_04724

460. myo-inositol-1-phosphate synthase
   alpha-D-glucose 6-phosphate <-> 1D-myo-inositol 3-phosphate  (cytosol)
   Genes: ATEG_08137

461. inositol-phosphate phosphatase
   H2O + 1D-myo-inositol 3-phosphate -> myo-inositol + phosphate  (cytosol)
   Genes: ATEG_04254 or ATEG_10115

462. Myo-inositol transporter
   myo-inositol [cytosol] <-> myo-inositol [extracellular space]
   Genes: ATEG_08582 or ATEG_06815

463. Beta-galactosidase
   Galactinol + H2O <-> D-galactose + myo-inositol  (extracellular space)
   Genes: ATEG_00616

464. Alpha-galactosidase
   H2O + stachyose <-> D-galactose + raffinose  (extracellular space)
   Genes: ATEG_02312 or ATEG_07929 or ATEG_01905 or ATEG_09830 or ATEG_04382 or ATEG_02160 or ATEG_03427

465. Alpha-galactosidase
   H2O + raffinose <-> D-galactose + sucrose  (extracellular space)
   Genes: ATEG_02312 or ATEG_07929 or ATEG_01905 or ATEG_09830 or ATEG_04382 or ATEG_02160

466. Beta-galactosidase
   H2O + Melibiitol <-> D-galactose + D-sorbitol  (extracellular space)
   Genes: ATEG_00616

467. Beta-galactosidase
   Epimelibiose + H2O <-> D-galactose + D-mannose  (extracellular space)
   Genes: ATEG_00616

468. Beta-galactosidase
   Galactosylglycerol + H2O <-> D-galactose + glycerol  (extracellular space)
   Genes: ATEG_00616

469. MFS monosaccharide transporter
   D-galactose [extracellular space] -> D-galactose [cytosol]
   Genes: ATEG_01425 or ATEG_02870 or ATEG_03527 or ATEG_08653 or ATEG_01874 or ATEG_03190 or ATEG_04800 or ATEG_07917 or ATEG_07638 or ATEG_07053 or ATEG_07144

470. Aldose 1-epimerase
   D-galactose <-> beta-D-galactose  (cytosol)
   Genes: ATEG_04085 or ATEG_08473 or ATEG_08962

471. Galactokinase
   Adenosine 5'-triphosphate + D-galactose -> Adenosine 5'-diphosphate + alpha-D-galactose 1-phosphate + Hydron  (cytosol)
   Genes: ATEG_04562

472. UDP-glucose-hexose-1-phosphate uridylyltransferase
   alpha-D-glucose 1-phosphate + UDP-D-galactose <-> alpha-D-galactose 1-phosphate + UDP-glucose  (cytosol)
   Genes: ATEG_01422

473. UTP-hexose-1-phosphate uridylyltransferase
   alpha-D-galactose 1-phosphate + Uridine 5'-triphosphate -> diphosphate + UDP-D-galactose  (cytosol)
   Genes: ATEG_01422

474. UDP-glucose 4-epimerase
   UDP-D-galactose <-> UDP-glucose  (cytosol)
   Genes: ATEG_00624 or ATEG_04119 or ATEG_01678 or ATEG_07631

475. 1,3-beta-Glucan synthase
   UDP-glucose -> 1,3-beta-D-glucan + Uridine 5'-diphosphate  (cytosol)
   Genes: ATEG_09455 or (ATEG_03278 and ATEG_09455)

476. ribonucleoside-diphosphate reductase
   Thioredoxin + Uridine 5'-diphosphate -> 2'-Deoxyuridine 5'-diphosphate + H2O + thioredoxin disulfide  (cytosol)
   Genes: ATEG_05560 and ATEG_02041

477. thioredoxin reductase (NADPH)
   Hydron + Reduced nicotinamide adenine dinucleotide phosphate + thioredoxin disulfide -> NADP+ + Thioredoxin  (cytosol)
   Genes: ATEG_03181

478. phosphoadenylyl-sulfate reductase (thioredoxin)
   3'-phospho-5'-adenylyl sulfate + Thioredoxin -> Hydron + thioredoxin disulfide + adenosine 3',5'-bisphosphate + sulfite  (cytosol)
   Genes: ATEG_08764

479. Aflatoxins biosynthesis;1,3,6,8-tetra hydroxy naphthalene reductase
   Hydron + Reduced nicotinamide adenine dinucleotide phosphate + versicolorin B -> dihydrodemethylsterigmatocystin + H2O + NADP+  (cytosol)
   Genes: ATEG_06232

480. Demethylsterigmatocystin 6-O-methyltransferase
   dihydrodemethylsterigmatocystin + S-adenosyl-L-methionine -> dihydrosterigmatocystin + Hydron + S-adenosyl-L-homocysteine  (cytosol)
   Genes: ATEG_02788 or ATEG_08460

481. glutathione-disulfide reductase
   oxidized glutathione;Glutathione disulfide + Hydron + Reduced nicotinamide adenine dinucleotide -> 2 glutathione + NAD+  (cytosol)
   Genes: ATEG_05186

482. lactoylglutathione lyase
   (R)-S-lactoylglutathione <-> glutathione + methylglyoxal  (cytosol)
   Genes: ATEG_05866 or ATEG_01329

483. gamma-glutamyltransferase
   L-alanine + glutathione -> L-gamma-glutamyl-L-alanine + L-cysteinylglycine  (cytosol)
   Genes: ATEG_04362 or ATEG_03241

484. glutathione:hydrogen-peroxide oxidoreductase;Glutathione peroxidase
   2 glutathione + Hydrogen peroxide -> oxidized glutathione;Glutathione disulfide + 2 H2O  (cytosol)
   Genes: ATEG_01487 or ATEG_07460 or ATEG_04161

485. glutathione-disulfide reductase
   oxidized glutathione;Glutathione disulfide + Hydron + Reduced nicotinamide adenine dinucleotide phosphate -> 2 glutathione + NADP+  (cytosol)
   Genes: ATEG_05186

486. Aminocarboxymuconate-semialdehyde decarboxylase
   2-amino-3-carboxymuconate semialdehyde + 2 Hydron -> 2-aminomuconic 6-semialdehyde + CO2  (cytosol)
   Genes: ATEG_02018 or ATEG_10010

487. quinate dehydrogenase
   3-dehydroquinate + Hydron + Reduced nicotinamide adenine dinucleotide <-> NAD+ + quinate  (cytosol)
   Genes: ATEG_00350

488. Quinate permease
   quinate [extracellular space] <-> quinate [cytosol]
   Genes: ATEG_07785 or ATEG_00349 or ATEG_01414

489. shikimate dehydrogenase
   3-dehydroshikimate + Hydron + Reduced nicotinamide adenine dinucleotide phosphate -> NADP+ + shikimate  (cytosol)
   Genes: ATEG_00581

490. enoyl-[ACP] reductase (NADH)
   stearoyl-[acp] + NADP+ <-> trans-octadec-2-enoyl-[acp] + Hydron + Reduced nicotinamide adenine dinucleotide phosphate  (cytosol)
   Genes: ATEG_06490 or ATEG_01213 or ATEG_04419 or ATEG_05412 or ATEG_08264 or ATEG_04258

491. Acetyl coenzyme A-acyl-carrier-protein transacylase
   3-hydroxystearoyl-[acp] <-> trans-octadec-2-enoyl-[acp] + H2O  (cytosol)
   Genes: (ATEG_04258 and ATEG_04259) or ATEG_08667 or ATEG_08668

492. enoyl-[ACP] reductase (NADH)
   lauroyl-[acp] + NADP+ <-> trans-dodec-2-enoyl-[acp] + Hydron + Reduced nicotinamide adenine dinucleotide phosphate  (cytosol)
   Genes: ATEG_06490 or ATEG_01213 or ATEG_04419 or ATEG_05412 or ATEG_08264 or ATEG_04258

493. Fatty-acid synthase
   3-hydroxylauroyl-[acp] <-> trans-dodec-2-enoyl-[acp] + H2O  (cytosol)
   Genes: ATEG_08668 or ATEG_04259 or ATEG_08172 or ATEG_01894 or ATEG_00913 or ATEG_04258

494. enoyl-[ACP] reductase (NADH)
   trans-tetradec-2-enoyl-[acp] + Hydron + Reduced nicotinamide adenine dinucleotide phosphate <-> myristoyl-[acp] + NADP+  (cytosol)
   Genes: ATEG_06490 or ATEG_01213 or ATEG_04419 or ATEG_05412 or ATEG_08264 or ATEG_04258

495. beta-ketoacyl-ACP synthase I
   myristoyl-[acp] + malonyl-[acp] -> acyl-carrier protein + 3-Oxohexadecanoyl-[acp] + CO2  (cytosol)
   Genes: ATEG_06765 or ATEG_06598

496. oleoyl-[ACP] hydrolase
   myristoyl-[acp] + H2O -> acyl-carrier protein + myristate + Hydron  (cytosol)
   Genes: ATEG_04258

497. Long-chain acyl-CoA synthetase
   Adenosine 5'-triphosphate + myristate + CoA -> Adenosine 5'-monophosphate + myristoyl-CoA + Hydron + diphosphate  (cytosol)
   Genes: ATEG_03028 or ATEG_05074 or ATEG_05763 or ATEG_10296 or ATEG_08943 or ATEG_04975 or ATEG_07985 or ATEG_04429

498. Carnitine O-acetyltransferase
   myristoyl-CoA + carnitine <-> myristoyl-carnitine + CoA  (cytosol)
   Genes: ATEG_00432 or ATEG_01209

499. enoyl-[ACP] reductase (NADH)
   octanoyl-[acp] + NADP+ <-> trans-oct-2-enoyl-[acp] + Hydron + Reduced nicotinamide adenine dinucleotide phosphate  (cytosol)
   Genes: ATEG_06490 or ATEG_01213 or ATEG_04419 or ATEG_05412 or ATEG_08264 or ATEG_04258

500. Fatty-acid synthase
   3-hydroxyoctanoyl-[acp] <-> trans-oct-2-enoyl-[acp] + H2O  (cytosol)
   Genes: ATEG_08668 or ATEG_04259 or ATEG_08172 or ATEG_01894 or ATEG_00913 or ATEG_04258

501. enoyl-[ACP] reductase (NADH)
   decanoyl-[acp] + NADP+ <-> trans-dec-2-enoyl-[acp] + Hydron + Reduced nicotinamide adenine dinucleotide phosphate  (cytosol)
   Genes: ATEG_06490 or ATEG_01213 or ATEG_04419 or ATEG_05412 or ATEG_08264 or ATEG_04258

502. Fatty-acid synthase
   3-hydroxydecanoyl-[acp] <-> trans-dec-2-enoyl-[acp] + H2O  (cytosol)
   Genes: ATEG_08668 or ATEG_04259 or ATEG_08172 or ATEG_01894 or ATEG_00913 or ATEG_04258

503. Sulfite reductase (NADPH)
   3 H2O + Hydrogen sulfide + 3 NADP+ <-> 3 Hydron + 3 Reduced nicotinamide adenine dinucleotide phosphate + sulfite  (cytosol)
   Genes: ATEG_06651 or ATEG_02425 or ATEG_00065 or ATEG_01555

504. methylenetetrahydrofolate reductase [NAD(P)H]
   Hydron + 5,10-methylenetetrahydrofolate + Reduced nicotinamide adenine dinucleotide phosphate <-> 5-methyltetrahydrofolate + NADP+  (cytosol)
   Genes: ATEG_08067

505. Methenyltetrahydrofolate cyclohydrolase
   10-formyltetrahydrofolate + Hydron <-> H2O + 5,10-methenyltetrahydrofolate  (cytosol)
   Genes: ATEG_01604

506. methylenetetrahydrofolate dehydrogenase (NADP+)
   5,10-methenyltetrahydrofolate + Reduced nicotinamide adenine dinucleotide phosphate <-> 5,10-methylenetetrahydrofolate + NADP+  (cytosol)
   Genes: ATEG_01604

507. 3-methyl-2-oxobutanoate hydroxymethyltransferase
   H2O + 5,10-methylenetetrahydrofolate + 2-Oxoisovalerate;(R)-3-methyl-2-oxobutanoate -> 2-dehydropantoate + tetrahydrofolate  (cytosol)
   Genes: ATEG_06675

508. 2-dehydropantoate 2-reductase
   2-dehydropantoate + Hydron + Reduced nicotinamide adenine dinucleotide phosphate <-> NADP+ + (R)-pantoate  (cytosol)
   Genes: ATEG_05740 or ATEG_08787 or ATEG_03538 or ATEG_07680 or ATEG_01034

509. Pantoate-beta-alanine ligase
   Adenosine 5'-triphosphate + beta-alanine + (R)-pantoate -> Adenosine 5'-monophosphate + 2 Hydron + (R)-pantothenate + diphosphate  (cytosol)
   Genes: ATEG_07696

510. Phospholipase D
   H2O + Hydron + phosphatidylcholines -> choline + phosphatidate  (cytosol)
   Genes: ATEG_02288 or ATEG_06366 or ATEG_08972 or ATEG_08973

511. Choline transporter
   choline [cytosol] <-> choline [mitochondrion]
   Genes: ATEG_09270

512. Choline dehydrogenase
   choline + Flavin adenine dinucleotide + Hydron -> betaine aldehyde + FADH2  (cytosol)
   Genes: ATEG_00487 or ATEG_00801 or ATEG_01660

513. betaine aldehyde dehydrogenase
   betaine aldehyde + H2O + NAD+ -> betaine + 2 Hydron + Reduced nicotinamide adenine dinucleotide  (cytosol)
   Genes: ATEG_00020

514. Glycine betaine transporter
   betaine [cytosol] -> betaine [mitochondrion]

515. Phospholipase D
   H2O + Hydron + phosphatidylethanolamines -> Ethanolamine + phosphatidate  (cytosol)
   Genes: ATEG_02288 or ATEG_06366 or ATEG_08972 or ATEG_08973

516. ethanolamine kinase
   Adenosine 5'-triphosphate + Ethanolamine -> Adenosine 5'-diphosphate + Hydron + ethanolamine phosphate  (cytosol)
   Genes: ATEG_00346

517. 3-oxoacyl-[ACP] reductase
   3-oxomyristoyl-[acp] + Hydron + Reduced nicotinamide adenine dinucleotide phosphate <-> 3-hydroxymyristoyl-[acp] + NADP+  (cytosol)
   Genes: (ATEG_01052 and ATEG_07700 and ATEG_09010) or ATEG_01141 or ATEG_04317 or ATEG_00170 or ATEG_08633 or ATEG_02020 or ATEG_10354

518. Acetyl coenzyme A-acyl-carrier-protein transacylase
   3-hydroxymyristoyl-[acp] <-> trans-tetradec-2-enoyl-[acp] + H2O  (cytosol)
   Genes: (ATEG_04258 and ATEG_04259) or ATEG_08667 or ATEG_08668

519. Oxalate decarboxylase
   Hydron + oxalate -> CO2 + formate  (cytosol)
   Genes: ATEG_07804

520. indolepyruvate decarboxylase
   Hydron + Indolepyruvate -> CO2 + Indole-3-acetaldehyde  (cytosol)
   Genes: ATEG_06881

521. Alcohol dehydrogenase
   methanol + NAD+ <-> formaldehyde + Hydron + Reduced nicotinamide adenine dinucleotide  (cytosol)
   Genes: ATEG_04319 or ATEG_04976 or ATEG_09407 or ATEG_01304 or ATEG_01481 or ATEG_03120 or ATEG_05380 or ATEG_07023 or ATEG_06043 or ATEG_05407 or ATEG_07318

522. Formaldehyde dehydrogenase
   formaldehyde + H2O + NAD+ -> formate + 2 Hydron + Reduced nicotinamide adenine dinucleotide  (cytosol)
   Genes: ATEG_04947 or ATEG_08139

523. 6-methylsalicylic acid synthase (Artificial reaction, chlor left out)
   4 acetyl-CoA + 3 Hydron + malonyl-CoA + L-phenylalanine -> 5 CoA + 3 H2O + ochratoxin A  (cytosol)
   Genes: ATEG_06275

524. Ochratoxin A transporter
   ochratoxin A [cytosol] <-> ochratoxin A [extracellular space]

525. Dihydroorotase
   (S)-dihydroorotate + H2O <-> N-carbamoyl-L-aspartate + Hydron  (cytosol)
   Genes: ATEG_05148 or ATEG_04441 or ATEG_05040 or ATEG_09347

526. Orotidine-5'-phosphate decarboxylase
   Hydron + orotidine 5'-phosphate -> CO2 + Uridine 5'-monophosphate  (cytosol)
   Genes: ATEG_09675

527. 5'-nucleotidase
   H2O + Uridine 5'-monophosphate -> phosphate + uridine  (cytosol)
   Genes: ATEG_00939 or ATEG_00940

528. Uridine kinase
   Guanosine 5'-triphosphate + uridine -> Guanosine 5'-diphosphate + Hydron + Uridine 5'-monophosphate  (cytosol)
   Genes: ATEG_06732

529. ribonucleoside-diphosphate reductase
   Guanosine 5'-diphosphate + Thioredoxin -> 2'-Deoxyguanosine 5'-diphosphate + H2O + thioredoxin disulfide  (cytosol)
   Genes: ATEG_05560 and ATEG_02041

530. nucleoside-diphosphatase
   Guanosine 5'-diphosphate + H2O -> Guanosine 5'-phosphate + 2 Hydron + phosphate  (cytosol)
   Genes: ATEG_00414 or ATEG_07658

531. 3-oxoacyl-[ACP] reductase
   3-oxostearoyl-[acp] + Hydron + Reduced nicotinamide adenine dinucleotide phosphate <-> 3-hydroxystearoyl-[acp] + NADP+  (cytosol)
   Genes: (ATEG_01052 and ATEG_07700 and ATEG_09010) or ATEG_01141 or ATEG_04317 or ATEG_00170 or ATEG_08633 or ATEG_02020 or ATEG_10354

532. 3-oxoacyl-[ACP] reductase
   3-oxolauroyl-[acp] + Hydron + Reduced nicotinamide adenine dinucleotide phosphate <-> 3-hydroxylauroyl-[acp] + NADP+  (cytosol)
   Genes: (ATEG_01052 and ATEG_07700 and ATEG_09010) or ATEG_01141 or ATEG_04317 or ATEG_00170 or ATEG_08633 or ATEG_02020 or ATEG_10354

533. 3-oxoacyl-[ACP] reductase
   3-oxodecanoyl-[acp] + Hydron + Reduced nicotinamide adenine dinucleotide phosphate <-> 3-hydroxydecanoyl-[acp] + NADP+  (cytosol)
   Genes: (ATEG_01052 and ATEG_07700 and ATEG_09010) or ATEG_01141 or ATEG_04317 or ATEG_00170 or ATEG_08633 or ATEG_02020 or ATEG_10354

534. 3-oxoacyl-[ACP] reductase
   3-oxooctanoyl-[acp] + Hydron + Reduced nicotinamide adenine dinucleotide phosphate <-> 3-hydroxyoctanoyl-[acp] + NADP+  (cytosol)
   Genes: (ATEG_01052 and ATEG_07700 and ATEG_09010) or ATEG_01141 or ATEG_04317 or ATEG_00170 or ATEG_08633 or ATEG_02020 or ATEG_10354

535. Uroporphyrinogen decarboxylase
   4 Hydron + uroporphyrinogen III -> 4 CO2 + coproporphyrinogen III  (cytosol)
   Genes: ATEG_02572

536. D-lactate dehydrogenase
   (R)-lactate + NAD+ <-> Hydron + Reduced nicotinamide adenine dinucleotide + pyruvate  (cytosol)
   Genes: ATEG_00159

537. 6-methylsalicylic acid synthase
   acetyl-CoA + 3 Hydron + 3 malonyl-CoA + Reduced nicotinamide adenine dinucleotide phosphate -> 3 CO2 + 4 CoA + H2O + 6-methysalicylate acid + NADP+  (cytosol)
   Genes: ATEG_06275

538. 3-Dehydrosphinganine reductase
   3-dehydrosphinganine + Hydron + Reduced nicotinamide adenine dinucleotide phosphate -> NADP+ + sphinganine  (cytosol)
   Genes: ATEG_00316

539. Acyl-CoA-dependent ceramide synthase
   Acyl-CoA + sphinganine -> CoA + dihydroceramides + Hydron  (cytosol)
   Genes: ATEG_02488

540. C4-hydroxylase
   dihydroceramides + Hydron + Reduced nicotinamide adenine dinucleotide phosphate + oxygen -> H2O + NADP+ + phytoceramides  (cytosol)
   Genes: ATEG_05212

541. sphingolipid delta-4 desaturase
   dihydroceramides -> ceramides + 2 Hydron  (cytosol)
   Genes: ATEG_05539

542. C4-hydroxylase
   Hydron + Reduced nicotinamide adenine dinucleotide phosphate + oxygen + sphinganine -> H2O + NADP+ + phytosphingosine  (cytosol)
   Genes: ATEG_05110 or ATEG_08170

543. Sphinganine kinase
   Adenosine 5'-triphosphate + phytosphingosine -> Adenosine 5'-diphosphate + Hydron + phytosphingosine 1-phosphate  (cytosol)
   Genes: ATEG_00294 or ATEG_06228

544. Fatty-acid synthase
   acetyl-[acp] + 2 Hydron + malonyl-[acp] + 2 Reduced nicotinamide adenine dinucleotide phosphate -> acyl-carrier protein + butyryl-[acp] + CO2 + H2O + 2 NADP+  (cytosol)
   Genes: ATEG_08668 or ATEG_04259 or ATEG_08172 or ATEG_01894 or ATEG_00913

545. oleoyl-[ACP] hydrolase
   butyryl-[acp] + H2O -> acyl-carrier protein + butyrate + Hydron  (cytosol)
   Genes: ATEG_04258

546. D-mandelate dehydrogenase
   (R)-mandelate + NAD+ <-> phenylglyoxylate + Hydron + Reduced nicotinamide adenine dinucleotide  (cytosol)
   Genes: ATEG_08159

547. beta-ureidopropionase
   H2O + 2 Hydron + 3-Ureidopropionate -> beta-alanine + CO2 + Ammonia  (cytosol)
   Genes: ATEG_03304

548. Pyruvate decarboxylase
   Hydron + pyruvate -> acetaldehyde + CO2  (cytosol)
   Genes: ATEG_04633 or ATEG_06881 or ATEG_02063 or ATEG_04976 or ATEG_09124

549. aldehyde dehydrogenase (NAD+)
   acetaldehyde + H2O + NAD+ -> acetate + 2 Hydron + Reduced nicotinamide adenine dinucleotide  (cytosol)
   Genes: ATEG_03231 or ATEG_03101 or ATEG_05020 or ATEG_05338 or ATEG_08120 or ATEG_08300 or ATEG_07393 or ATEG_02178

550. Alcohol dehydrogenase
   ethanol + NAD+ <-> acetaldehyde + Hydron + Reduced nicotinamide adenine dinucleotide  (cytosol)
   Genes: ATEG_05407 or ATEG_04319 or ATEG_04976 or ATEG_09407 or ATEG_01304 or ATEG_01481 or ATEG_03120 or ATEG_05380 or ATEG_07023 or ATEG_06043 or ATEG_07317 or ATEG_09053 or ATEG_07062 or ATEG_03722 or ATEG_02615

551. Deoxyribose-phosphate aldolase
   2-deoxy-D-ribose 5-phosphate <-> acetaldehyde + D-glyceraldehyde 3-phosphate  (cytosol)
   Genes: ATEG_06305 or ATEG_08759

552. aldehyde dehydrogenase [NAD(P)+]
   acetaldehyde + H2O + NADP+ -> acetate + 2 Hydron + Reduced nicotinamide adenine dinucleotide phosphate  (cytosol)
   Genes: ATEG_03231

553. 7-dehydrocholesterol reductase
   Hydron + Reduced nicotinamide adenine dinucleotide phosphate + Provitamin D3 -> cholesterol + NADP+  (cytosol)
   Genes: ATEG_10062

554. delta24(24(1))-sterol reductase
   5,7,22,24(28)-ergostatetraenol + Hydron + Reduced nicotinamide adenine dinucleotide phosphate -> ergosterol + NADP+  (cytosol)
   Genes: ATEG_02645 or ATEG_06088

555. Diacylglycerol - sterol O-acyltransferase
   diglycerides + ergosterol -> sterol ester + 1-monoglycerides  (cytosol)
   Genes: ATEG_03023

556. Triglyceride lipase-cholesterol esterase
   sterol ester + H2O -> 0.024 laurate + 0.013 myristate + 0.012 tetradecenoate + 0.154 palmitate + 0.02 hexadecenoate;Palmitoleic acid + 0.026 stearate + 0.374 oleic acid + 0.354 linoleate + 0.032 octadecatrienoic acid + ergosterol  (cytosol)
   Genes: ATEG_05353

557. laurate transporter
   laurate [extracellular space] <-> laurate [cytosol]
   Genes: ATEG_00957

558. myristate transporter
   myristate [extracellular space] <-> myristate [cytosol]
   Genes: ATEG_00957

559. Long-chain acyl-CoA synthetase
   Adenosine 5'-triphosphate + tetradecenoate + CoA -> Adenosine 5'-monophosphate + tetradecenoyl-CoA + Hydron + diphosphate  (cytosol)
   Genes: ATEG_03028 or ATEG_08943 or ATEG_04975 or ATEG_07985 or ATEG_04429

560. Carnitine O-acetyltransferase
   tetradecenoyl-CoA + carnitine <-> c141-carnitine + CoA  (cytosol)
   Genes: ATEG_00432 or ATEG_01209

561. Fatty-acid synthase
   butyryl-[acp] + 2 Hydron + malonyl-[acp] + 2 Reduced nicotinamide adenine dinucleotide phosphate -> acyl-carrier protein + hexanoyl-[acp] + CO2 + H2O + 2 NADP+  (cytosol)
   Genes: ATEG_08668 or ATEG_04259 or ATEG_08172 or ATEG_01894 or ATEG_00913

562. beta-ketoacyl-ACP synthase I
   hexanoyl-[acp] + malonyl-[acp] -> acyl-carrier protein + 3-oxooctanoyl-[acp] + CO2  (cytosol)
   Genes: ATEG_06765 or ATEG_06598

563. oleoyl-[ACP] hydrolase
   hexanoyl-[acp] + H2O -> acyl-carrier protein + hexanoate + Hydron  (cytosol)
   Genes: ATEG_04258

564. hexanoate transporter
   hexanoate [extracellular space] <-> hexanoate [cytosol]
   Genes: ATEG_00957

565. aspartate-semialdehyde dehydrogenase
   4-phospho-L-aspartate + Hydron + Reduced nicotinamide adenine dinucleotide phosphate -> L-aspartate 4-semialdehyde + NADP+ + phosphate  (cytosol)
   Genes: ATEG_08737

566. Dihydrodipicolinate synthase
   L-aspartate 4-semialdehyde + pyruvate -> (S)-2,3-dihydrodipicolinate + 2 H2O + Hydron  (cytosol)
   Genes: ATEG_00980 or ATEG_08299 or ATEG_05516 or ATEG_00124

567. phospholipid:diacylglycerol acyltransferase
   diglycerides + 2 Hydron + phosphatidylcholines -> 1-Lysophosphatidylcholine + triglycerides  (cytosol)
   Genes: ATEG_04517

568. glycerol-3-phosphate dehydrogenase (NAD+)
   Hydron + Reduced nicotinamide adenine dinucleotide + glycerone phosphate -> sn-glycerol 3-phosphate + NAD+  (cytosol)
   Genes: ATEG_02234 or ATEG_04878

569. sn-glycerol 3-phosphate transporter
   sn-glycerol 3-phosphate [cytosol] <-> sn-glycerol 3-phosphate [mitochondrion]

570. CDP-diacylglycerol-glycerol-3-phosphate 3-phosphatidyltransferase
   CDP-diacylglycerols + sn-glycerol 3-phosphate -> Cytidine-5'-monophosphate + 3 Hydron + Phosphatidylglycerophosphate  (mitochondrion)
   Genes: ATEG_09374

571. 3-hydroxyacyl-CoA dehydrogenase
   3-hydroxypalmitoyl-CoA + NAD+ <-> 3-oxopalmitoyl-CoA + Hydron + Reduced nicotinamide adenine dinucleotide  (mitochondrion)
   Genes: ATEG_02221 or ATEG_01833 or ATEG_06720 or (ATEG_10262 and ATEG_01140 and ATEG_01833) or (ATEG_10262 and ATEG_00943) or ATEG_01423

572. acetyl-CoA C-acyltransferase
   3-oxopalmitoyl-CoA + CoA -> acetyl-CoA + myristoyl-CoA  (mitochondrion)
   Genes: ATEG_00456 or ATEG_01444 or ATEG_03795 or ATEG_03980 or ATEG_04288

573. Glucosamine 6-phosphate N-acetyltransferase
   acetyl-CoA + D-glucosamine 6-phosphate -> CoA + Hydron + N-acetyl-D-glucosamine 6-phosphate  (mitochondrion)
   Genes: ATEG_07206

574. 3-hydroxyacyl-CoA dehydrogenase
   3-hydroxymyristoyl-CoA + NAD+ <-> 3-oxomyristoyl-CoA + Hydron + Reduced nicotinamide adenine dinucleotide  (mitochondrion)
   Genes: ATEG_02221 or ATEG_01833 or ATEG_06720 or (ATEG_10262 and ATEG_01140 and ATEG_01833) or (ATEG_10262 and ATEG_00943) or ATEG_01423

575. acetyl-CoA C-acyltransferase
   3-oxomyristoyl-CoA + CoA -> acetyl-CoA + lauroyl-CoA  (mitochondrion)
   Genes: ATEG_00456 or ATEG_01444 or ATEG_03795 or ATEG_03980 or ATEG_04288

576. 3-hydroxyacyl-CoA dehydrogenase
   3-hydroxylauroyl-CoA + NAD+ <-> 3-oxolauroyl-CoA + Hydron + Reduced nicotinamide adenine dinucleotide  (mitochondrion)
   Genes: ATEG_02221 or ATEG_01833 or ATEG_06720 or (ATEG_10262 and ATEG_01140 and ATEG_01833) or (ATEG_10262 and ATEG_00943) or ATEG_01423

577. acetyl-CoA C-acyltransferase
   3-oxolauroyl-CoA + CoA -> acetyl-CoA + decanoyl-CoA  (mitochondrion)
   Genes: ATEG_00456 or ATEG_01444 or ATEG_03795 or ATEG_03980 or ATEG_04288

578. Holocytochrome-c synthase
   apocytochrome C + 2 Hydron + heme b -> cytochrome c  (mitochondrion)
   Genes: ATEG_05499 or ATEG_02752

579. NADH-ubiquinone oxidoreductase
   5 Hydron [mitochondrion] + Reduced nicotinamide adenine dinucleotide [cytosol] + ubiquinone [mitochondrion] -> 4 Hydron [cytosol] + NAD+ [cytosol] + ubiquinol [mitochondrion]
   Genes: ATEG_00428 and ATEG_01355 and ATEG_01513 and ATEG_02769 and ATEG_02961 and ATEG_03294 and ATEG_03315 and ATEG_03973 and ATEG_04040 and ATEG_06159 and ATEG_06569 and ATEG_06630 and ATEG_06734 and ATEG_06737 and ATEG_06829 and ATEG_06833 and ATEG_06987 and ATEG_07830 and ATEG_07974 and ATEG_09826 and ATEG_09864 and ATEG_00653 and ATEG_01868

580. B-ketoacyl-ACP synthase (c10,0), fatty acyl CoA synthase
   6 Hydron + 3 malonyl-CoA + 4 Reduced nicotinamide adenine dinucleotide phosphate -> pimeloyl-CoA + 2 CO2 + 2 CoA + 2 H2O + 4 NADP+  (cytosol)
   Genes: ATEG_08667 or ATEG_08668 or ATEG_04258 or ATEG_04259 or ATEG_08172 or ATEG_01894 or ATEG_00913

581. 8-Amino-7-oxononanoate synthase
   L-alanine + pimeloyl-CoA + Hydron -> 8-amino-7-oxononanoate + CO2 + CoA  (cytosol)
   Genes: ATEG_01808 or ATEG_08169 or ATEG_07103

582. Adenosylmethionine-8-amino-7-oxononanoate transaminase
   8-amino-7-oxononanoate + S-adenosyl-L-methionine -> 7,8-diaminononanoate + S-adenosyl-4-methylthio-2-oxobutanoate  (cytosol)
   Genes: ATEG_02787 or ATEG_05114 or ATEG_07102

583. dethiobiotin synthetase
   Adenosine 5'-triphosphate + CO2 + 7,8-diaminononanoate -> Adenosine 5'-diphosphate + dethiobiotin + 3 Hydron + phosphate  (cytosol)
   Genes: ATEG_07102

584. Dethiobiotin transporter
   dethiobiotin [mitochondrion] <-> dethiobiotin [cytosol]

585. biotin synthase
   dethiobiotin + sulfur + 2 S-adenosyl-L-methionine -> biotin;Vitamin H + 2 deoxyadenosine + 2 L-methionine  (cytosol)
   Genes: ATEG_07101

586. methionine adenosyltransferase
   Adenosine 5'-triphosphate + H2O + L-methionine -> Hydron + phosphate + diphosphate + S-adenosyl-L-methionine  (cytosol)
   Genes: ATEG_09181 and ATEG_00255

587. cis-aconitic decarboxylase
   cis-aconitate + Hydron <-> CO2 + itaconic acid  (cytosol)
   Genes: ATEG_09971 or ATEG_08909

588. Itaconic acid transporter
   itaconic acid [cytosol] <-> itaconic acid [extracellular space]
   Genes: ATEG_09972 or ATEG_06726

589. Malate dehydrogenase
   (S)-malate + NAD+ <-> Hydron + Reduced nicotinamide adenine dinucleotide + oxaloacetate  (cytosol)
   Genes: ATEG_05653 or ATEG_06358

590. Cystathionine gamma-synthase
   Hydrogen sulfide + Hydron + O-Succinyl-L-homoserine -> L-homocysteine + succinate  (cytosol)
   Genes: ATEG_01774 or ATEG_10058 or ATEG_08987

591. Homocysteine S-methyltransferase
   L-homocysteine + S-adenosyl-L-methionine -> Hydron + L-methionine + S-adenosyl-L-homocysteine  (cytosol)
   Genes: ATEG_01199

592. myo-inositol 2-dehydrogenase
   myo-inositol + NAD+ <-> Hydron + 2-keto-myo-inositol;2,4,6/3,5-Pentahydroxycyclohexanone + Reduced nicotinamide adenine dinucleotide  (cytosol)
   Genes: ATEG_04460 or ATEG_06710

593. Aromatic-L-amino-acid decarboxylase
   Hydron + L-tryptophan -> CO2 + tryptamine  (cytosol)
   Genes: ATEG_07532

594. monoamine oxidase
   H2O + oxygen + tryptamine -> Hydrogen peroxide + Indole-3-acetaldehyde + Ammonia  (cytosol)
   Genes: ATEG_01230

595. glutamate synthase (NADH)
   2-oxoglutarate + L-glutamine + Hydron + Reduced nicotinamide adenine dinucleotide -> 2 L-glutamate + NAD+  (cytosol)
   Genes: ATEG_10174

596. Glycerol dehydrogenase
   D-glyceraldehyde + Hydron + Reduced nicotinamide adenine dinucleotide phosphate -> glycerol + NADP+  (cytosol)
   Genes: ATEG_03892 or ATEG_04455

597. Alcohol oxidase
   glycerol + oxygen -> D-glyceraldehyde + Hydrogen peroxide  (cytosol)
   Genes: ATEG_09188

598. aldehyde dehydrogenase (NAD+)
   D-glyceraldehyde + H2O + NAD+ <-> D-glycerate + 2 Hydron + Reduced nicotinamide adenine dinucleotide  (cytosol)
   Genes: ATEG_05020 or ATEG_03231 or ATEG_06083 or ATEG_08300 or ATEG_08120

599. fructuronate reductase
   D-fructuronate + Hydron + Reduced nicotinamide adenine dinucleotide <-> D-mannonate + NAD+  (cytosol)
   Genes: ATEG_01190

600. D-Ribose reductase
   Hydron + Reduced nicotinamide adenine dinucleotide phosphate + D-ribose <-> NADP+ + ribitol  (cytosol)
   Genes: ATEG_00195 or ATEG_02504 or ATEG_03892 or ATEG_04185 or ATEG_04455 or ATEG_05382 or ATEG_05513 or ATEG_06997 or ATEG_02624

601. ribitol 2-dehydrogenase
   NAD+ + ribitol -> Hydron + Reduced nicotinamide adenine dinucleotide + D-ribulose  (cytosol)
   Genes: ATEG_05407

602. Dihydrofolate reductase
   dihydrofolate + Hydron + Reduced nicotinamide adenine dinucleotide phosphate -> NADP+ + tetrahydrofolate  (cytosol)
   Genes: ATEG_01604 or ATEG_03383

603. glyceraldehyde-3-phosphate dehydrogenase
   NAD+ + phosphate + D-glyceraldehyde 3-phosphate <-> 3-phospho-D-glyceroyl phosphate + Hydron + Reduced nicotinamide adenine dinucleotide  (cytosol)
   Genes: ATEG_09817 or ATEG_10199

604. cystathionine lyase
   L-cysteine + H2O <-> Hydrogen sulfide + Hydron + Ammonia + pyruvate  (cytosol)
   Genes: ATEG_00046 or ATEG_02246 or ATEG_02247

605. cysteine synthase
   Hydrogen sulfide + O-acetyl-L-serine -> acetate + L-cysteine  (cytosol)
   Genes: ATEG_09173 or ATEG_02224 or ATEG_00153

606. Amino acid permease
   L-cysteine [extracellular space] <-> L-cysteine [cytosol]
   Genes: ATEG_04310 or ATEG_04783 or ATEG_02308 or ATEG_05599 or ATEG_07524 or ATEG_08419

607. Cystathionine gamma-synthase
   L-cysteine + O-Succinyl-L-homoserine -> L-cystathionine + succinate  (cytosol)
   Genes: ATEG_01774 or ATEG_10058 or ATEG_08987

608. Methylisocitrate lyase
   (2S,3R)-3-hydroxybutane-1,2,3-tricarboxylate <-> pyruvate + succinate  (cytosol)
   Genes: ATEG_06316

609. pyruvate, water dikinase
   Adenosine 5'-triphosphate + H2O + pyruvate -> Adenosine 5'-monophosphate + 3 Hydron + phosphoenolpyruvate + phosphate  (cytosol)
   Genes: ATEG_02219

610. Na+/H+ Exchanger
   Hydron [cytosol] + sodium [extracellular space] <-> Hydron [extracellular space] + sodium [cytosol]
   Genes: ATEG_10029 or ATEG_09409

611. Choline dehydrogenase
   choline + Flavin adenine dinucleotide + Hydron -> betaine aldehyde + FADH2  (extracellular space)
   Genes: ATEG_00487 or ATEG_00801 or ATEG_07516

612. chitosanase
   chitin + 3 Hydron -> D-Glucosaminide  (extracellular space)
   Genes: ATEG_01669

613. cellulase
   cellulose + 2 Hydron -> 1,3-beta-D-glucan + H2O  (extracellular space)
   Genes: ATEG_03677 or ATEG_04390 or ATEG_05003 or ATEG_00448 or ATEG_01456 or ATEG_04210 or ATEG_05416 or ATEG_07920 or ATEG_03755 or ATEG_05519 or ATEG_07420 or ATEG_09894 or ATEG_07790 or ATEG_09802

614. Endo-1,3-beta-glucanase
   1,3-beta-D-glucan + H2O -> D-glucose  (extracellular space)
   Genes: ATEG_06588 or ATEG_10288